One subsystem of faecalibacterium_taiwanense (brovolia/bacmodel), a genome-scale metabolic model of Faecalibacterium taiwanense: 11 reactions and 7 genes.
The model file names no subsystems; reactions are grouped by the subsystem or pathway that their identifiers have in BiGG, VMH, KEGG or MetaCyc, so a group may be only a fragment of its pathway.

1. O3-Acetyl-L-serine acetate-lyase (adding hydrogen sulfide)
   O-Acetyl-L-serine + Reduced thioredoxin + Thiosulfate -> Acetate + L-Cysteine + Sulfite + Oxidized thioredoxin + H+  (cytosol)
   Genes: DHCEFBOC_00051

2. Aminopeptidase
   H2O + Proline-histidine-glutamine tripeptide -> L-Glutamate + L-Histidine + L-Proline  (cytosol)

3. Ornithine transacetylase, EC 2.3.1.35
   N2-Acetyl-L-ornithine + L-Glutamate <-> N-Acetyl-L-glutamate + Ornithine  (cytosol)
   Genes: DHCEFBOC_01462

4. Aminopeptidase
   H2O + Serine-glutamine-glycine tripeptide -> L-Glutamate + Glycine + L-Serine  (cytosol)

5. Carbamoyl-phosphate synthase (glutamine-hydrolysing)
   2 ATP + L-Glutamine + H2O + Bicarbonate -> 2 ADP + Carbamoyl phosphate + L-Glutamate + 2 H+ + Phosphate  (cytosol)
   Genes: DHCEFBOC_02184

6. Carboxyspermidine dehydrogenase, EC 1.5.1.43
   L-Aspartate 4-semialdehyde + H+ + NADPH + Putrescine -> Carboxyspermidine + H2O + NADP+  (cytosol)
   Genes: DHCEFBOC_01803

7. Carboxynorspermidine decarboxylase, EC 4.1.1.96
   Carboxyspermidine + H+ -> CO2 + Spermidine  (cytosol)
   Genes: DHCEFBOC_01802

8. LL-diaminopimelate aminotransferase, EC 2.6.1.83
   LL-2,6-Diaminoheptanedioate + 2-Oxoglutarate -> L-Glutamate + H2O + H+ + 2,3,4,5-Tetrahydrodipicolinate  (cytosol)
   Genes: DHCEFBOC_00631

9. 5-methyltetrahydropteroyltriglutamate methyltransferase
   S-Adenosyl-L-homocysteine + H+ + 5 Methyltetrahydropteroyltri L glutamate C25H36N8O12 <-> S-Adenosyl-L-methionine + Tetrahydropteroyltri L glutamate C24H34N8O12  (cytosol)

10. Phospho-threonine phosphatase
   H2O + L-Threonine O-3-phosphate <-> Phosphate + L-Threonine  (cytosol)
   Genes: DHCEFBOC_00763

11. Shikimate kinase
   ATP + Shikimate -> ADP + Shikimate 5-phosphate + H+  (cytosol)

Genes: DHCEFBOC_00051, DHCEFBOC_02184, DHCEFBOC_01802, DHCEFBOC_01803, DHCEFBOC_00631, DHCEFBOC_01462, DHCEFBOC_00763

Subsystem: Amino Acid Metabolism